Cysteine and methionine metabolism in an organism or community that the file does not name
Subsystem of bin36.mdl (vicru93/Community-scale-metabolic-modelling-in-AD), a genome-scale metabolic model of an organism or community that the file does not name. It holds 13 reactions and 20 genes.
The model file names no subsystems; reactions are grouped by the subsystem or pathway that their identifiers have in BiGG, VMH, KEGG or MetaCyc, so a group may be only a fragment of its pathway.

reaction | equation | compartment | EC | gene rule | PMID
L-Cysteine:2-oxoglutarate aminotransferase | 2-Oxoglutarate + L-Cysteine <=> L-Glutamate + Mercaptopyruvate | cytosol | 2.6.1.1, 2.6.1.3 | bin36.fa_assembly.RAST.CDS.90_mRNA and bin36.fa_assembly.RAST.CDS.919 and bin36.fa_assembly.RAST.CDS.1242 and bin36.fa_assembly.RAST.CDS.90 | -
L-Cysteate:2-oxoglutarate aminotransferase | 2-Oxoglutarate + L-Cysteate <=> L-Glutamate + 3-Sulfopyruvate | cytosol | 2.6.1.1 | bin36.fa_assembly.RAST.CDS.90_mRNA and bin36.fa_assembly.RAST.CDS.919 and bin36.fa_assembly.RAST.CDS.1242 and bin36.fa_assembly.RAST.CDS.90 | -
(R)-2-hydroxyacid:NAD+ oxidoreductase | NAD + (2R)-3-Sulfolactate <=> NADH + H+ + 3-Sulfopyruvate | cytosol | 1.1.1.337, 1.1.1.272 | bin36.fa_assembly.RAST.CDS.985_mRNA and bin36.fa_assembly.RAST.CDS.985 | -
Acetyl-CoA:L-homoserine O-acetyltransferase | Acetyl-CoA + L-Homoserine => CoA + O-Acetyl-L-homoserine | cytosol | 2.3.1.31 | bin36.fa_assembly.RAST.CDS.75 and bin36.fa_assembly.RAST.CDS.75_mRNA | -
S-Adenosyl-L-homocysteine hydrolase | H2O + S-Adenosyl-homocysteine => Homocysteine + Adenosine | cytosol | 3.3.1.1 | bin36.fa_assembly.RAST.CDS.1200_mRNA and bin36.fa_assembly.RAST.CDS.1200 | -
5-Methyltetrahydropteroyltri-L-glutamate:L-homocysteine S-methyltransferase | Homocysteine + 5-Methyltetrahydropteroyltri-L-glutamate <=> L-Methionine + Tetrahydropteroyltri-L-glutamate | cytosol | 2.1.1.14 | bin36.fa_assembly.RAST.CDS.320_mRNA and bin36.fa_assembly.RAST.CDS.320 | -
ATP:L-methionine S-adenosyltransferase | H2O + ATP + L-Methionine => Phosphate + PPi + S-Adenosyl-L-methionine + H+ | cytosol | 2.5.1.6 | bin36.fa_assembly.RAST.CDS.1437 and bin36.fa_assembly.RAST.CDS.1437_mRNA | -
S-adenosyl-L-methionine carboxy-lyase [(5-deoxy-5-adenosyl)(3-aminopropyl)methylsulfonium-forming] | S-Adenosyl-L-methionine + H+ => CO2 + S-Adenosylmethioninamine | cytosol | 4.1.1.50 | - | -
S-Adenosylmethioninamine:putrescine 3-aminopropyltransferase | S-Adenosylmethioninamine + Putrescine => H+ + 5-Methylthioadenosine + Spermidine | cytosol | 2.5.1.16 | - | -
S-methyl-5'-thioadenosine:phosphate S-methyl-5-thio-alpha-D-ribosyl-transferase | Phosphate + 5-Methylthioadenosine <=> Adenine + methylthioribose-1-phosphate | cytosol | 2.4.2.28 | bin36.fa_assembly.RAST.CDS.1233 and bin36.fa_assembly.RAST.CDS.1233_mRNA | -
5-Methylthio-5-deoxy-D-ribose-1-phosphate ketol-isomerase | methylthioribose-1-phosphate <=> methylthioribulose-1-phosphate | cytosol | 5.3.1.23 | bin36.fa_assembly.RAST.CDS.10 and bin36.fa_assembly.RAST.CDS.10_mRNA | -
S-adenosyl-L-methionine methylthioadenosine-lyase (1-aminocyclopropane-1-carboxylate-forming) | H+ + 5-Methylthioadenosine + 1-Aminocyclopropane-1-carboxylate => S-Adenosyl-L-methionine | cytosol | 4.4.1.14 | - | -
L-methionine:oxidized-thioredoxin S-oxidoreductase | H2O + L-Methionine + trdox <=> L-Methionine S-oxide + trdrd | cytosol | 1.8.4.13, 1.8.4.14 | bin36.fa_assembly.RAST.CDS.843_mRNA and bin36.fa_assembly.RAST.CDS.843 | -